# Taurine and hypotaurine metabolism - Agathobacter rectalis M104/1
KEGG pathway era00430
Organism: Agathobacter rectalis M104/1 (Prokaryotes > Bacteria > Clostridia > Agathobacter)
The steps and any description are KEGG's general ones. This genome's genes are matched to them by orthology.
Class: Metabolism > Metabolism of other amino acids

[Phosphate acetyltransferase-acetate kinase pathway, acetyl-CoA => acetate (module M00579, complete in this genome)]
Step 1: Acetyl-CoA <=> Acetyl phosphate. Acetyl-CoA + Orthophosphate <=> CoA + Acetyl phosphate (R00230, EC 2.3.1.8). Catalysed by phosphate acetyltransferase: ERE_16410.
Step 2: Acetyl phosphate <=> Acetate. ATP + Acetate <=> ADP + Acetyl phosphate (R00315, EC 2.7.2.1). Catalysed by acetate kinase: ERE_15910.

[Modules complete in this genome]
Phosphate acetyltransferase-acetate kinase pathway, acetyl-CoA => acetate (M00579)
